# Biosynthesis of nucleotide sugars - Acinetobacter defluvii
KEGG pathway adv01250
Organism: Acinetobacter defluvii (Prokaryotes > Bacteria > other Gammaproteobacteria > Acinetobacter)
The steps and any description are KEGG's general ones. This genome's genes are matched to them by orthology.
Class: Pathway map

## UDP-MurNAc biosynthesis, Fru-6P => UDP-MurNAc (module M00995, complete in this genome)
Step 1: D-Fructose 6-phosphate => D-Glucosamine 6-phosphate. L-Glutamine + D-Fructose 6-phosphate <=> L-Glutamate + D-Glucosamine 6-phosphate (R00768, EC 2.6.1.16). Catalysed by glutamine---fructose-6-phosphate transaminase (isomerizing): glmS (DJ533_18050).
Step 2: D-Glucosamine 6-phosphate => alpha-D-Glucosamine 1-phosphate. alpha-D-Glucosamine 1-phosphate <=> D-Glucosamine 6-phosphate (R02060, EC 5.4.2.10). Catalysed by phosphoglucosamine mutase: DJ533_00915, glmM (DJ533_03085).
Step 3: alpha-D-Glucosamine 1-phosphate => N-Acetyl-alpha-D-glucosamine 1-phosphate. Acetyl-CoA + alpha-D-Glucosamine 1-phosphate <=> CoA + N-Acetyl-alpha-D-glucosamine 1-phosphate (R05332, EC 2.3.1.157). Catalysed by bifunctional UDP-N-acetylglucosamine pyrophosphorylase / glucosamine-1-phosphate N-acetyltransferase: glmU (DJ533_18045).
Step 4: N-Acetyl-alpha-D-glucosamine 1-phosphate => UDP-N-acetyl-alpha-D-glucosamine. UTP + N-Acetyl-alpha-D-glucosamine 1-phosphate <=> Diphosphate + UDP-N-acetyl-alpha-D-glucosamine (R00416, EC 2.7.7.23). Catalysed by bifunctional UDP-N-acetylglucosamine pyrophosphorylase / glucosamine-1-phosphate N-acetyltransferase: glmU.
Step 5: UDP-N-acetyl-alpha-D-glucosamine => UDP-N-acetyl-3-(1-carboxyvinyl)-D-glucosamine. Phosphoenolpyruvate + UDP-N-acetyl-alpha-D-glucosamine <=> UDP-N-acetyl-3-(1-carboxyvinyl)-D-glucosamine + Orthophosphate (R00660, EC 2.5.1.7). Catalysed by UDP-N-acetylglucosamine 1-carboxyvinyltransferase: murA (DJ533_05980).
Step 6: UDP-N-acetyl-3-(1-carboxyvinyl)-D-glucosamine => UDP-N-acetylmuramate. UDP-N-acetylmuramate + NAD+ <=> UDP-N-acetyl-3-(1-carboxyvinyl)-D-glucosamine + NADH + H+ (R03191, EC 1.3.1.98). Catalysed by UDP-N-acetylmuramate dehydrogenase: murB (DJ533_10185). Alternatively: UDP-N-acetylmuramate + NADP+ <=> UDP-N-acetyl-3-(1-carboxyvinyl)-D-glucosamine + NADPH + H+ (R03192, EC 1.3.1.98). Catalysed by UDP-N-acetylmuramate dehydrogenase: murB.

## CMP-KDO biosynthesis, ribulose-5P => CMP-KDO (module M00063, complete in this genome)
Step 1: D-Ribulose 5-phosphate => D-Arabinose 5-phosphate. D-Arabinose 5-phosphate <=> D-Ribulose 5-phosphate (R01530, EC 5.3.1.13). Catalysed by arabinose-5-phosphate isomerase: DJ533_08825.
Step 2: D-Arabinose 5-phosphate => 3-Deoxy-D-manno-octulosonate 8-phosphate. 3-Deoxy-D-manno-octulosonate 8-phosphate + Orthophosphate <=> Phosphoenolpyruvate + D-Arabinose 5-phosphate + H2O (R03254, EC 2.5.1.55). Catalysed by 2-dehydro-3-deoxyphosphooctonate aldolase (KDO 8-P synthase): kdsA (DJ533_10300).
Step 3: 3-Deoxy-D-manno-octulosonate 8-phosphate => 3-Deoxy-D-manno-octulosonate. 3-Deoxy-D-manno-octulosonate 8-phosphate + H2O <=> 3-Deoxy-D-manno-octulosonate + Orthophosphate (R03350, EC 3.1.3.45). Catalysed by 3-deoxy-D-manno-octulosonate 8-phosphate phosphatase (KDO 8-P phosphatase): DJ533_08830.
Step 4: 3-Deoxy-D-manno-octulosonate => CMP-3-deoxy-D-manno-octulosonate. CTP + 3-Deoxy-D-manno-octulosonate <=> Diphosphate + CMP-3-deoxy-D-manno-octulosonate (R03351, EC 2.7.7.38). Catalysed by 3-deoxy-manno-octulosonate cytidylyltransferase (CMP-KDO synthetase): kdsB (DJ533_11530).

## UDP-MurNAc biosynthesis, anhMurNAc => UDP-MurNAc (module M00996, complete in this genome)
Step 1: 1,6-Anhydro-N-acetyl-beta-muramate => N-Acetylmuramic acid 6-phosphate. ATP + 1,6-Anhydro-N-acetyl-beta-muramate + H2O <=> ADP + N-Acetylmuramic acid 6-phosphate (R12755, EC 2.7.1.170). Catalysed by anhydro-N-acetylmuramic acid kinase: DJ533_02550.
Step 2: N-Acetylmuramic acid 6-phosphate => N-Acetylmuramate. N-Acetylmuramic acid 6-phosphate + H2O <=> N-Acetylmuramate + Orthophosphate (R11785, EC 3.1.3.105). Catalysed by N-acetyl-D-muramate 6-phosphate phosphatase: DJ533_18240.
Step 3: N-Acetylmuramate => N-Acetylmuramic acid alpha-1-phosphate. N-Acetylmuramate + ATP <=> N-Acetylmuramic acid alpha-1-phosphate + ADP (R11024, EC 2.7.1.221). Catalysed by N-acetylmuramate 1-kinase: DJ533_11575.
Step 4: N-Acetylmuramic acid alpha-1-phosphate => UDP-N-acetylmuramate. N-Acetylmuramic acid alpha-1-phosphate + UTP <=> UDP-N-acetylmuramate + Diphosphate (R11025, EC 2.7.7.99). Catalysed by N-acetyl-alpha-D-muramate 1-phosphate uridylyltransferase: DJ533_11570.

## UDP-Glc biosynthesis, Glc => UDP-Glc (module M00549, partly present)
Step 1: alpha-D-Glucose => alpha-D-Glucose 6-phosphate. Reaction R01786 or R02189. No gene is listed for this step.
Step 2: alpha-D-Glucose 6-phosphate => D-Glucose 1-phosphate. D-Glucose 1-phosphate <=> alpha-D-Glucose 6-phosphate (R00959, EC 5.4.2.2). Catalysed by phosphomannomutase / phosphoglucomutase: DJ533_15225.
Step 3: D-Glucose 1-phosphate => UDP-glucose. UTP + D-Glucose 1-phosphate <=> Diphosphate + UDP-glucose (R00289, EC 2.7.7.9). Catalysed by UTP--glucose-1-phosphate uridylyltransferase: galU (DJ533_18075).

## UDP-GalNAcA biosynthesis, UDP-GlcNAc => UDP-GalNAcA (module M01036, partly present)
Step 1: UDP-N-acetyl-alpha-D-glucosamine => UDP-N-acetyl-2-amino-2-deoxy-D-glucuronate. UDP-N-acetyl-alpha-D-glucosamine + 2 NAD+ + H2O <=> UDP-N-acetyl-2-amino-2-deoxy-D-glucuronate + 2 NADH + 2 H+ (R00421, EC 1.1.1.136). Catalysed by UDP-N-acetyl-D-glucosamine/UDP-N-acetyl-D-galactosamine dehydrogenase: tviB (DJ533_18145).
Step 2: UDP-N-acetyl-2-amino-2-deoxy-D-glucuronate <=> UDP-N-acetyl-D-galactosaminuronic acid. Reaction R08706. No gene is listed for this step.
Step 3: From the substrate of step 1: UDP-N-acetyl-alpha-D-glucosamine <=> UDP-N-acetyl-D-galactosamine. Reaction R00418. No gene is listed for this step.
Step 4: UDP-N-acetyl-D-galactosamine => UDP-N-acetyl-D-galactosaminuronic acid. UDP-N-acetyl-D-galactosamine + 2 NAD+ + H2O <=> UDP-N-acetyl-D-galactosaminuronic acid + 2 NADH + 2 H+ (R06894, EC 1.1.1.-). Catalysed by UDP-N-acetyl-D-glucosamine/UDP-N-acetyl-D-galactosamine dehydrogenase: tviB.

## Further reactions
UDP-N-acetyl-alpha-D-glucosamine => UDP-2-acetamido-2,6-dideoxy-beta-L-arabino-hexos-4-ulose. UDP-N-acetyl-alpha-D-glucosamine <=> UDP-2-acetamido-2,6-dideoxy-beta-L-arabino-hexos-4-ulose + H2O (R09697, EC 4.2.1.115). Catalysed by UDP-N-acetylglucosamine 4,6-dehydratase: pseB (DJ533_18140).
Pseudaminic acid => CMP-pseudaminic acid. Pseudaminic acid + CTP <=> CMP-pseudaminic acid + Diphosphate (R09843, EC 2.7.7.81). Catalysed by pseudaminic acid cytidylyltransferase: pseF (DJ533_18130).
D-Mannose 6-phosphate <=> D-Mannose 1-phosphate (R01818, EC 5.4.2.8). Catalysed by phosphomannomutase: DJ533_18055; phosphomannomutase / phosphoglucomutase: DJ533_15225.
UDP-glucose => UDP-glucuronate. UDP-glucose + H2O + 2 NAD+ <=> UDP-glucuronate + 2 NADH + 2 H+ (R00286, EC 1.1.1.22). Catalysed by UDPglucose 6-dehydrogenase: DJ533_18070.
UDP-glucose <=> UDP-alpha-D-galactose (R00291, EC 5.1.3.2). Catalysed by UDP-glucose 4-epimerase: DJ533_09435, galE (DJ533_18060).
alpha-D-Glucose 6-phosphate <=> D-Fructose 6-phosphate (R13199, EC 5.3.1.9). Catalysed by glucose-6-phosphate isomerase: DJ533_18065.
N-Acetyl-D-glucosamine => N-Acetyl-alpha-D-glucosamine 1-phosphate. N-Acetyl-D-glucosamine + ATP <=> N-Acetyl-alpha-D-glucosamine 1-phosphate + ADP (R08968, EC 2.7.1.162, 2.7.1.-). Catalysed by N-acetylmuramate 1-kinase: DJ533_11575.

## Modules complete in this genome
CMP-KDO biosynthesis, ribulose-5P => CMP-KDO (M00063)
UDP-GlcNAc biosynthesis, prokaryotes, Fru-6P => UDP-GlcNAc (M00909)
UDP-MurNAc biosynthesis, Fru-6P => UDP-MurNAc (M00995)
UDP-MurNAc biosynthesis, anhMurNAc => UDP-MurNAc (M00996)
